reduced_model_S34 (LewisLabUCSD/iCHO3K): GALACTOSE METABOLISM
Organism: an organism or community that the file does not name
14 reactions and 21 genes.

1. GapFill-R01100
   h2o + lactose <=> d-glucose + d-galactose  (cytosol)
   Genes: Lct

2. galactokinase
   atp c10h12n5o13p3 + d-galactose => H+ + adp c10h12n5o10p2 + alpha-d-galactose 1-phosphate  (cytosol)
   Genes: Galk1 or Galk2

3. BiGGRxn35, EC 2.7.7.10, 2.7.7.64
   H+ + Uridine 5'-triphosphate + alpha-d-galactose 1-phosphate <=> diphosphate + udpgalactose  (cytosol)
   Genes: Galt

4. UDPglucose 4-epimerase, EC 5.1.3.2
   udpglucose <=> udpgalactose  (cytosol)
   Genes: Gale or LOC100759306

5. UDPglucose--hexose-1-phosphate uridylyltransferase, EC 2.7.7.12
   udpglucose + alpha-d-galactose 1-phosphate <=> d-glucose 1-phosphate + udpgalactose  (cytosol)
   Genes: Galt

6. UTP-glucose-1-phosphate uridylyltransferase
   H+ + Uridine 5'-triphosphate + d-glucose 1-phosphate <=> diphosphate + udpglucose  (cytosol)
   Genes: Ugp2

7. D-Galactose:NADP+ 1-oxidoreductase, EC 1.1.1.21
   H+ + NADPH + d-galactose <=> NADP+ + galactitol  (cytosol)
   Genes: Akr1b1 or Akr1b8 or Akr1a1

8. Ketohexokinase
   atp c10h12n5o13p3 + d-tagatose => H+ + adp c10h12n5o10p2 + d-tagatofuranose 6-phosphate(2-)  (cytosol)
   Genes: Khk

9. Fructose-Bisphosphate Aldolase
   d-tagatofuranose 6-phosphate(2-) <=> dihydroxyacetone phosphate + d-glyceraldehyde  (cytosol)
   Genes: Aldoc or Aldob or Aldoa

10. D-Tagatose 1-Phosphate D-Glyceraldehyde-3-Phosphate-Lyase
   d-tagatose 1-phosphate <=> dihydroxyacetone phosphate + d-glyceraldehyde  (cytosol)
   Genes: Aldob

11. ketohexokinase (D-tagatose)
   atp c10h12n5o13p3 + d-tagatose => H+ + adp c10h12n5o10p2 + d-tagatose 1-phosphate  (cytosol)
   Genes: Khk

12. b-galactosidase, extracellular, EC 3.2.1.108, 3.2.1.23
   h2o + lactose c12h22o11 => d-galactose + d-glucose  (extracellular space)
   Genes: Lct or Glb1

13. b-galactosidase,lysosomal, EC 3.2.1.108, 3.2.1.23
   h2o + lactose => d-galactose + d-glucose  (lysosome)
   Genes: (Ctsa and Glb1 and Galns and Neu1) or (Ctsa and Glb1)

14. UDPgalactose:D-glucose 4-beta-D-galactosyltransferase, Golgi apparatus, EC 2.4.1.22
   udpgalactose + d-glucose => H+ + udp c9h11n2o12p2 + lactose c12h22o11  (Golgi apparatus)
   Genes: (B4galt1 and Lalba) or (B4galt2 and Lalba)